AGORA2 Escherichia coli KTE181: Others
Organism: Escherichia coli KTE181
5 reactions and 7 genes.

1. Carnityl-CoA dehydratse, EC 4.2.1.149
   L-Carnitinyl-CoA <-> crotonobetainyl-CoA + H2O  (cytosol)
   Genes: WP_000004399.1 or A139_RS02845
   MetaNetX MNXR20191

2. 2,3-dihydroxybenzoate adenylate synthase, EC 2.7.7.58
   2,3-Dihydroxybenzoate + ATP + H+ -> (2,3-Dihydroxybenzoyl)adenylate + Diphosphate  (cytosol)
   Genes: A139_RS24090
   MetaNetX MNXR1543

3. NADPH protein-disulfide oxidoreductase
   NADP+ + Protein dithiol <-> H+ + NADPH + Protein disulfide  (cytosol)
   Genes: A139_RS04515
   MetaNetX MNXR7442

4. triphosphoribosyl-dephospho-CoA synthase
   ATP + Dephospho-CoA + H+ <-> Adenine + 2-(5-triphosphoribosyl)-3-dephospho-CoA  (cytosol)
   Genes: A139_RS13220 or WP_001295473.1

5. Peptide-methionine thioredoxin-disulfide S-oxidoreductase
   H2O + Peptide-L-methionine + Oxidized thioredoxin <-> Peptide-L-methionine (R)-S-oxide + Reduced thioredoxin  (cytosol)
   Genes: A139_RS17270
   MetaNetX MNXR85179

Genes: WP_000004399.1, A139_RS02845, A139_RS24090, A139_RS04515, A139_RS13220, WP_001295473.1, A139_RS17270